AGORA2 Bacteroides pyogenes F0041: Nucleotide salvage pathway
Organism: Bacteroides pyogenes F0041
4 reactions and 3 genes.

- Adenine + 5-Phospho-alpha-D-ribose 1-diphosphate -> AMP + Diphosphate in the cytosol. Adenine Phosphoribosyltransferase (EC 2.4.2.7, 2.4.2.8), encoded by HMPREF1981_RS11980.
- Guanine + 5-Phospho-alpha-D-ribose 1-diphosphate -> GMP + Diphosphate in the cytosol. Guanine Phosphoribosyltransferase (EC 2.4.2.22, 2.4.2.7, 2.4.2.8), encoded by HMPREF1981_RS06635.
- Hypoxanthine + 5-Phospho-alpha-D-ribose 1-diphosphate -> IMP + Diphosphate in the cytosol. Hypoxanthine Phosphoribosyltransferase (Hypoxanthine) (EC 2.4.2.8), encoded by HMPREF1981_RS06635.
- 5-Phospho-alpha-D-ribose 1-diphosphate + uracil -> Diphosphate + UMP in the cytosol. uracil phosphoribosyltransferase (EC 2.4.2.9), encoded by HMPREF1981_RS09080 and unknown gene.